# Glyoxylate and dicarboxylate metabolism - Massilia sp. NR 4-1
KEGG pathway mnr00630
Organism: Massilia sp. NR 4-1 (Prokaryotes > Bacteria > Betaproteobacteria > Massilia)
The steps and any description are KEGG's general ones. This genome's genes are matched to them by orthology.
Class: Metabolism > Carbohydrate metabolism

Glyoxylate cycle (module M00012, complete in this genome)
Step 1: Acetyl-CoA + Oxaloacetate <=> Citrate. Citrate + CoA <=> Acetyl-CoA + H2O + Oxaloacetate (R00351, EC 2.3.3.1, 2.3.3.5). Catalysed by citrate synthase: ACZ75_11500, ACZ75_04515, gltA (ACZ75_26615); 2-methylcitrate synthase: ACZ75_11445.
Step 2: Citrate <=> cis-Aconitate. Citrate <=> cis-Aconitate + H2O (R01325, EC 4.2.1.3). Catalysed by aconitate hydratase A / 2-methylisocitrate dehydratase: acnA (ACZ75_26565).
Step 3: cis-Aconitate <=> Isocitrate. Isocitrate <=> cis-Aconitate + H2O (R01900, EC 4.2.1.3). Catalysed by aconitate hydratase A / 2-methylisocitrate dehydratase: acnA.
Step 4: Isocitrate => Glyoxylate. Isocitrate <=> Succinate + Glyoxylate (R00479, EC 4.1.3.1). Catalysed by isocitrate/methylisocitrate lyase: ACZ75_01630.
Step 5: Acetyl-CoA + Glyoxylate <=> (S)-Malate. (S)-Malate + CoA <=> Acetyl-CoA + H2O + Glyoxylate (R00472, EC 2.3.3.9). Catalysed by malate synthase: ACZ75_06925.
Step 6: (S)-Malate <=> Oxaloacetate. (S)-Malate + NAD+ <=> Oxaloacetate + NADH + H+ (R00342, EC 1.1.1.37). Catalysed by malate dehydrogenase: ACZ75_26580.

Further reactions
* Acetyl-CoA => Acetoacetyl-CoA. 2 Acetyl-CoA <=> CoA + Acetoacetyl-CoA (R00238, EC 2.3.1.9). Catalysed by acetyl-CoA C-acetyltransferase: ACZ75_19700, ACZ75_04985, ACZ75_05445, ACZ75_18495.
* Acetoacetyl-CoA => (R)-3-Hydroxybutanoyl-CoA. (R)-3-Hydroxybutanoyl-CoA + NADP+ <=> Acetoacetyl-CoA + NADPH + H+ (R01977, EC 1.1.1.36). Catalysed by acetoacetyl-CoA reductase: ACZ75_10115, ACZ75_18490.
* 2-Phosphoglycolate => Glycolate. 2-Phosphoglycolate + H2O <=> Glycolate + Orthophosphate (R01334, EC 3.1.3.18). Catalysed by phosphoglycolate phosphatase: ACZ75_21195, ACZ75_25030, ACZ75_15405.
* Glycolate + Oxygen <=> Glyoxylate + Hydrogen peroxide (R00475, EC 1.1.3.15). Catalysed by glycolate dehydrogenase FAD-linked subunit: ACZ75_14420; glycolate dehydrogenase FAD-binding subunit: glcE (ACZ75_14415); glycolate dehydrogenase iron-sulfur subunit: glcF (ACZ75_14410).
* Hydrogen peroxide => Oxygen. 2 Hydrogen peroxide <=> Oxygen + 2 H2O (R00009, EC 1.11.1.6). Catalysed by catalase: ACZ75_26540, ACZ75_15520, ACZ75_15685.
* Glycine => L-Serine. 5,10-Methylenetetrahydrofolate + Glycine + H2O <=> Tetrahydrofolate + L-Serine (R00945, EC 2.1.2.1). Catalysed by glycine hydroxymethyltransferase: glyA (ACZ75_10665).
* Hydroxypyruvate => D-Glycerate. D-Glycerate + NAD+ <=> Hydroxypyruvate + NADH + H+ (R01388, EC 1.1.1.29, 1.1.1.81). Catalysed by glycerate dehydrogenase: ACZ75_08360; glyoxylate/hydroxypyruvate reductase: ACZ75_19560.
* Hydroxypyruvate => D-Glycerate. D-Glycerate + NADP+ <=> Hydroxypyruvate + NADPH + H+ (R01392, EC 1.1.1.79, 1.1.1.81). Catalysed by glyoxylate/hydroxypyruvate reductase: ACZ75_19560.
* Glycine => Ammonia. Glycine + Tetrahydrofolate + NAD+ <=> 5,10-Methylenetetrahydrofolate + Ammonia + CO2 + NADH + H+ (R01221, EC 1.4.1.27). Catalysed by glycine cleavage system P protein (glycine dehydrogenase): ACZ75_03410; dihydrolipoyl dehydrogenase: ACZ75_26660, ACZ75_03990, ACZ75_19950, ACZ75_24525; glycine cleavage system T protein (aminomethyltransferase): ACZ75_03420; glycine cleavage system H protein: ACZ75_03415.
* Glyoxylate => 2-Hydroxy-3-oxopropanoate. 2 Glyoxylate <=> 2-Hydroxy-3-oxopropanoate + CO2 (R00013, EC 4.1.1.47). Catalysed by tartronate-semialdehyde synthase: ACZ75_08940.
* Glycolate <=> Glyoxylate. Glycolate + NADP+ <=> Glyoxylate + NADPH + H+ (R00465, EC 1.1.1.79). Catalysed by glyoxylate/hydroxypyruvate reductase: ACZ75_19560.
* Glycolate => Glyoxylate. Glycolate + Acceptor <=> Glyoxylate + Reduced acceptor (R00476, EC 1.1.99.14). Catalysed by glycolate dehydrogenase FAD-linked subunit: ACZ75_14420; glycolate dehydrogenase FAD-binding subunit: glcE; glycolate dehydrogenase iron-sulfur subunit: glcF.
* Glycolate <=> Glyoxylate. Glycolate + NAD+ <=> Glyoxylate + NADH + H+ (R00717, EC 1.1.1.29). Catalysed by glycerate dehydrogenase: ACZ75_08360.
* L-Glutamate => L-Glutamine. ATP + L-Glutamate + Ammonia <=> ADP + Orthophosphate + L-Glutamine (R00253, EC 6.3.1.2). Catalysed by glutamine synthetase: ACZ75_21860.
* Hydroxypyruvate <=> 2-Hydroxy-3-oxopropanoate (R01394, EC 5.3.1.22). Catalysed by hydroxypyruvate isomerase: ACZ75_08945, ACZ75_10090.
* D-Glycerate <=> 2-Hydroxy-3-oxopropanoate. D-Glycerate + NAD+ <=> 2-Hydroxy-3-oxopropanoate + NADH + H+ (R01745, EC 1.1.1.60). Catalysed by 2-hydroxy-3-oxopropionate reductase: ACZ75_08950, ACZ75_20970.
* D-Glycerate <=> 2-Hydroxy-3-oxopropanoate. D-Glycerate + NADP+ <=> 2-Hydroxy-3-oxopropanoate + NADPH + H+ (R01747, EC 1.1.1.60). Catalysed by 2-hydroxy-3-oxopropionate reductase: ACZ75_08950, ACZ75_20970.
* D-Glycerate => 2-Phospho-D-glycerate. D-Glycerate + ATP <=> 2-Phospho-D-glycerate + ADP (R08572, EC 2.7.1.165). Catalysed by glycerate 2-kinase: ACZ75_20075, ACZ75_08955.
* Acetate => Acetyl-CoA. ATP + Acetate + CoA <=> AMP + Diphosphate + Acetyl-CoA (R00235, EC 6.2.1.1). Catalysed by acetyl-CoA synthetase: ACZ75_12925.
* 4-Hydroxy-2-oxoglutarate <=> Pyruvate + Glyoxylate (R00470, EC 4.1.3.42). Catalysed by 2-dehydro-3-deoxyphosphogluconate aldolase / (4S)-4-hydroxy-2-oxoglutarate aldolase: ACZ75_25475, ACZ75_18440.
* N-Formylderivatives => Formate. N-Formyl-L-glutamate + H2O <=> Formate + L-Glutamate (R00525, EC 3.5.1.68). Catalysed by N-formylglutamate deformylase: ACZ75_22420.
* N-Formylderivatives => Formate. 10-Formyltetrahydrofolate + H2O <=> Formate + Tetrahydrofolate (R00944, EC 3.5.1.10). Catalysed by formyltetrahydrofolate deformylase: purU (ACZ75_09925).
* N-Formylderivatives => Formate. L-Formylkynurenine + H2O <=> Formate + L-Kynurenine (R01959, EC 3.5.1.9). Catalysed by arylformamidase: ACZ75_23690.

Modules complete in this genome
* Glyoxylate cycle (M00012)
* Glycine cleavage system (M00621)
